One subsystem of Lactobacillus sp. UMNPBX3 (Tjmoutinho/Lactobacillus), a genome-scale metabolic model of Lactobacillus sp. UMNPBX3: 59 reactions and 43 genes.
The model file names no subsystems; reactions are grouped by the subsystem or pathway that their identifiers have in BiGG, VMH, KEGG or MetaCyc, so a group may be only a fragment of its pathway.

reaction | equation | compartment | EC | gene rule | PMID
ATP phosphohydrolase (protein-secreting) | H2O + ATP → ADP + Phosphate + H+ | cytosol | 3.6.1.15, 3.6.1.3, 3.6.1.5 | 2042044_._3_._peg_._1625 or 2042044_._3_._peg_._2056 | -
guanosine-3',5'-bis(diphosphate) 3'-diphosphohydrolase | H2O + Guanosine 3',5'-bis(diphosphate) → PPi + GDP | cytosol | 3.1.7.2 | 2042044_._3_._peg_._1312 | -
ATP:AMP phosphotransferase | ATP + AMP + H+ ⇌ 2 ADP | cytosol | 2.7.4.3 | 2042044_._3_._peg_._1452 | -
2'-Deoxyguanosine 5'-triphosphate:oxydized-thioredoxin 2'-oxidoreductase | GTP + trdrd ⇌ H2O + dGTP + trdox | cytosol | 1.17.4.2 | 2042044_._3_._peg_._1135 | -
ATP:dGDP phosphotransferase | ATP + dGDP ⇌ ADP + dGTP | cytosol | 2.7.4.6 | 2042044_._3_._peg_._2057 | -
2'-Deoxyadenosine 5'-triphosphate:oxydized-thioredoxin 2'-oxidoreductase | ATP + trdrd ⇌ H2O + dATP + trdox | cytosol | 1.17.4.2 | 2042044_._3_._peg_._1135 | -
ATP:dADP phosphotransferase | ATP + dADP ⇌ ADP + dATP | cytosol | 2.7.4.6 | 2042044_._3_._peg_._2057 | -
5-phosphoribosylamine:diphosphate phospho-alpha-D-ribosyltransferase (glutamate-amidating) | H2O + L-Glutamine + PRPP → PPi + L-Glutamate + H+ + 5-Phosphoribosylamine | cytosol | 2.4.2.14 | 2042044_._3_._peg_._1775 | -
5-Phospho-D-ribosylamine:glycine ligase (ADP-forming) | ATP + Glycine + 5-Phosphoribosylamine → ADP + Phosphate + H+ + GAR | cytosol | 6.3.4.13 | 2042044_._3_._peg_._1779 | -
10-Formyltetrahydrofolate:5'-phosphoribosylglycinamide formyltransferase | 10-Formyltetrahydrofolate + GAR ⇌ H+ + Tetrahydrofolate + N-Formyl-GAR | cytosol | 2.1.2.2 | 2042044_._3_._peg_._1777 or 2042044_._3_._peg_._1777 | -
10-Formyltetrahydrofolate:5'-phosphoribosyl-5-amino-4-imidazolecarboxamide formyltransferase | 10-Formyltetrahydrofolate + AICAR ⇌ Tetrahydrofolate + FAICAR | cytosol | 2.1.2.3 | 2042044_._3_._peg_._1778 and 2042044_._3_._peg_._1778 | -
IMP 1,2-hydrolase (decyclizing) | H2O + IMP ⇌ FAICAR | cytosol | 2.1.2.3, 3.5.4.10 | 2042044_._3_._peg_._1778 and 2042044_._3_._peg_._1778 | -
5'-Phosphoribosylformylglycinamide:L-glutamine amido-ligase (ADP-forming) | H2O + ATP + L-Glutamine + N-Formyl-GAR → ADP + Phosphate + L-Glutamate + H+ + 5'-Phosphoribosylformylglycinamidine | cytosol | 6.3.5.3 | 2042044_._3_._peg_._1772 and 2042044_._3_._peg_._1773 and 2042044_._3_._peg_._1774 | -
2-(Formamido)-N1-(5-phosphoribosyl)acetamidine cyclo-ligase (ADP-forming) | ATP + 5'-Phosphoribosylformylglycinamidine ⇌ ADP + Phosphate + H+ + AIR | cytosol | 6.3.3.1 | 2042044_._3_._peg_._1776 or 2042044_._3_._peg_._1776 | -
ATP:GDP phosphotransferase | ATP + GDP ⇌ ADP + GTP | cytosol | 2.7.4.6 | 2042044_._3_._peg_._2057 | -
Adenosine 5'-monophosphate phosphohydrolase | H2O + AMP → Phosphate + Adenosine | cytosol | 3.1.3.5 | 2042044_._3_._peg_._235 or 2042044_._3_._peg_._236 | -
Adenosine ribohydrolase | H2O + Adenosine ⇌ D-Ribose + Adenine | cytosol | 3.2.2.1, 3.2.2.7, 3.2.2.8 | 2042044_._3_._peg_._803 | -
Xanthosine ribohydrolase | H2O + Xanthosine ⇌ D-Ribose + XAN | cytosol | 3.2.2.1, 3.2.2.8 | 2042044_._3_._peg_._803 | -
Inosine ribohydrolase | H2O + Inosine ⇌ D-Ribose + HYXN | cytosol | 3.2.2.1, 3.2.2.2, 3.2.2.8 | 2042044_._3_._peg_._803 | -
Guanosine ribohydrolase | H2O + Guanosine ⇌ D-Ribose + Guanine | cytosol | 3.2.2.1, 3.2.2.8 | 2042044_._3_._peg_._803 | -
guanosine:phosphate alpha-D-ribosyltransferase | Phosphate + Guanosine ⇌ Guanine + Ribose 1-phosphate | cytosol | 2.4.2.1, 2.4.2.15 | 2042044_._3_._peg_._252 | -
GMP:diphosphate 5-phospho-alpha-D-ribosyltransferase | PRPP + Guanine → PPi + H+ + GMP | cytosol | 2.4.2.22, 2.4.2.7, 2.4.2.8 | 2042044_._3_._peg_._1006 or 2042044_._3_._peg_._1799 | -
inosine-5'-phosphate:NADP+ oxidoreductase (aminating) | NADPH + 2 H+ + GMP → NADP + NH3 + IMP | cytosol | 1.6.6.8, 1.7.1.7 | 2042044_._3_._peg_._715 | -
IMP:L-aspartate ligase (GDP-forming) | GTP + L-Aspartate + IMP → Phosphate + GDP + 2 H+ + Adenylosuccinate | cytosol | 6.3.4.4 | 2042044_._3_._peg_._714 | -
N6-(1,2-dicarboxyethyl)AMP AMP-lyase (fumarate-forming) | Adenylosuccinate ⇌ AMP + Fumarate | cytosol | 4.3.2.2 | 2042044_._3_._peg_._1770 or 2042044_._3_._peg_._1770 | -
1-(5'-Phosphoribosyl)-5-amino-4-(N-succinocarboxamide)-imidazole AMP-lyase | SAICAR ⇌ H+ + Fumarate + AICAR | cytosol | 4.3.2.2 | 2042044_._3_._peg_._1770 or 2042044_._3_._peg_._1770 | -
Inosine 5'-monophosphate phosphohydrolase | H2O + IMP → Phosphate + Inosine | cytosol | 3.1.3.5, 3.1.3.99 | 2042044_._3_._peg_._235 or 2042044_._3_._peg_._236 | -
inosine:phosphate alpha-D-ribosyltransferase | Phosphate + Inosine ⇌ HYXN + Ribose 1-phosphate | cytosol | 2.4.2.1, 2.4.2.15 | 2042044_._3_._peg_._252 | -
IMP:diphosphate phospho-D-ribosyltransferase | PRPP + HYXN → PPi + H+ + IMP | cytosol | 2.4.2.8 | 2042044_._3_._peg_._1006 or 2042044_._3_._peg_._1799 | -
IMP:NAD+ oxidoreductase | H2O + NAD + IMP ⇌ NADH + H+ + XMP | cytosol | 1.1.1.205 | 2042044_._3_._peg_._254 | -
Xanthosine 5'-phosphate phosphohydrolase | H2O + XMP → Phosphate + Xanthosine | cytosol | 3.1.3.5 | 2042044_._3_._peg_._235 or 2042044_._3_._peg_._236 | -
Xanthosine:orthophosphate ribosyltransferase | Phosphate + Xanthosine ⇌ XAN + Ribose 1-phosphate | cytosol | 2.4.2.-, 2.4.2.1 | 2042044_._3_._peg_._252 | -
XMP:pyrophosphate phosphoribosyltransferase | PRPP + XAN → PPi + H+ + XMP | cytosol | 2.4.2.22, 2.4.2.8 | (2042044_._3_._peg_._1006 or 2042044_._3_._peg_._1799) or 2042044_._3_._peg_._1259 | -
Adenosine:phosphate alpha-D-ribosyltransferase | Phosphate + Adenosine ⇌ Adenine + Ribose 1-phosphate | cytosol | 2.4.2.1 | 2042044_._3_._peg_._252 | -
AMP:diphosphate phospho-D-ribosyltransferase | PRPP + Adenine → PPi + AMP + H+ | cytosol | 2.4.2.7, 2.4.2.8 | 2042044_._3_._peg_._263 | -
Deoxyadenosine:orthophosphate ribosyltransferase | Phosphate + Deoxyadenosine ⇌ Adenine + deoxyribose-1-phosphate | cytosol | 2.4.2.1 | 2042044_._3_._peg_._252 | -
Deoxyguanosine:orthophosphate ribosyltransferase | Phosphate + Deoxyguanosine ⇌ Guanine + deoxyribose-1-phosphate | cytosol | 2.4.2.1, 2.4.2.4 | 2042044_._3_._peg_._252 | -
Deoxyinosine:orthophosphate ribosyltransferase | Phosphate + Deoxyinosine ⇌ HYXN + deoxyribose-1-phosphate | cytosol | 2.4.2.1, 2.4.2.4 | 2042044_._3_._peg_._252 | -
urate-3-ribonucleoside:phosphate D-ribosyltransferase | Phosphate + Urate-3-ribonucleoside ⇌ Urate + Ribose 1-phosphate | cytosol | 2.4.2.16 | 2042044_._3_._peg_._251 | -
Guanosine 5'-monophosphate phosphohydrolase | H2O + GMP → Phosphate + Guanosine | cytosol | 3.1.3.5 | 2042044_._3_._peg_._235 or 2042044_._3_._peg_._236 | -
ATP:GMP phosphotransferase | ATP + H+ + GMP ⇌ ADP + GDP | cytosol | 2.7.4.8 | (2042044_._3_._peg_._1638 or 2042044_._3_._peg_._1670) or (2042044_._3_._peg_._1638 or 2042044_._3_._peg_._1670) | -
ATP:adenosine 5'-phosphotransferase | ATP + Adenosine ⇌ ADP + AMP + H+ | cytosol | 2.7.1.20, 2.7.1.74 | 2042044_._3_._peg_._434 | -
1-(5-Phosphoribosyl)-5-amino-4-carboxyimidazole:L-aspartate ligase (ADP-forming) | ATP + L-Aspartate + 5'-Phosphoribosyl-4-carboxy-5-aminoimidazole → ADP + Phosphate + H+ + SAICAR | cytosol | 6.3.2.6 | 2042044_._3_._peg_._1771 or 2042044_._3_._peg_._1776 | -
ATP:IDP phosphotransferase | ATP + IDP ⇌ ADP + ITP | cytosol | 2.7.4.6 | 2042044_._3_._peg_._2057 | -
ADPribose ribophosphohydrolase | H2O + ADPribose → AMP + 2 H+ + ribose-5-phosphate | cytosol | 3.6.1.-, 3.6.1.13, 3.6.1.21 | 2042044_._3_._peg_._1366 or 2042044_._3_._peg_._387 | -
2'-Deoxyadenosine 5'-diphosphate:oxidized-thioredoxin 2'-oxidoreductase | ADP + trdrd → H2O + dADP + trdox | cytosol | 1.17.4.1 | 2042044_._3_._peg_._528 and 2042044_._3_._peg_._660 and 2042044_._3_._peg_._661 | -
ATP:dAMP phosphotransferase | ATP + H+ + dAMP ⇌ ADP + dADP | cytosol | 2.7.4.11, 2.7.4.3 | 2042044_._3_._peg_._1452 | -
ATP:GTP 3'-diphosphotransferase | ATP + GTP ⇌ AMP + 2 H+ + Guanosine 5'-triphosphate,3'-diphosphate | cytosol | 2.7.6.5 | 2042044_._3_._peg_._1312 or (2042044_._3_._peg_._1201 or 2042044_._3_._peg_._1818) | -
2'-Deoxyguanosine 5'-diphosphate:oxidized-thioredoxin 2'-oxidoreductase | GDP + trdrd → H2O + dGDP + trdox | cytosol | 1.17.4.1 | 2042044_._3_._peg_._528 and 2042044_._3_._peg_._660 and 2042044_._3_._peg_._661 | -
ATP:(d)GMP phosphotransferase | ATP + H+ + dGMP ⇌ ADP + dGDP | cytosol | 2.7.4.12, 2.7.4.8 | (2042044_._3_._peg_._1638 or 2042044_._3_._peg_._1670) or (2042044_._3_._peg_._1638 or 2042044_._3_._peg_._1670) | -
ATP:carbamate phosphotransferase | ATP + CO2 + NH3 ⇌ ADP + 2 H+ + Carbamoylphosphate | cytosol | 2.7.2.2 | 2042044_._3_._peg_._99 | -
5-Hydroxyisourate amidohydrolase | H2O + 5-Hydroxyisourate → H+ + 5-Hydroxy-2-oxo-4-ureido-2,5-dihydro-1H-imidazole-5-carboxylate | cytosol | 3.5.2.17 | 2042044_._3_._peg_._496 | -
rxn04457 | 5-Hydroxy-2-oxo-4-ureido-2,5-dihydro-1H-imidazole-5-carboxylate → CO2 + (R)-Allantoin | cytosol | - | - | -
allantoate amidinohydrolase (decarboxylating) | H2O + 2 H+ + Allantoate → CO2 + NH3 + Ureidoglycine | cytosol | 3.5.3.9 | 2042044_._3_._peg_._1792 | -
Ureidoglycine aminohydrolase | H2O + Ureidoglycine ⇌ NH3 + Ureidoglycolate | cytosol | 3.5.3.-, 3.5.3.26 | 2042044_._3_._peg_._1792 | -
2'-Deoxyguanosine 5'-monophosphate phosphohydrolase | H2O + dGMP → Phosphate + Deoxyguanosine | cytosol | 3.1.3.5 | 2042044_._3_._peg_._235 or 2042044_._3_._peg_._236 | -
ATP:deoxyguanosine 5'-phosphotransferase | ATP + Deoxyguanosine ⇌ ADP + H+ + dGMP | cytosol | 2.7.1.113 | ((2042044_._3_._peg_._463 or 2042044_._3_._peg_._930) and (2042044_._3_._peg_._463 or 2042044_._3_._peg_._930)) or (2042044_._3_._peg_._463 or 2042044_._3_._peg_._930) | -
ATP:deoxyadenosine 5'-phosphotransferase | ATP + Deoxyadenosine ⇌ ADP + H+ + dAMP | cytosol | 2.7.1.76 | (2042044_._3_._peg_._463 or 2042044_._3_._peg_._930) and (2042044_._3_._peg_._463 or 2042044_._3_._peg_._930) | -
2'-Deoxyadenosine 5'-monophosphate phosphohydrolase | H2O + dAMP → Phosphate + Deoxyadenosine | cytosol | 3.1.3.5 | 2042044_._3_._peg_._235 or 2042044_._3_._peg_._236 | -

Subsystem: Purine metabolism